Fatty acid activation in Bacillus subtilis
Subsystem of Bacillus subtilis (jmcamza/biotech-strains-gems), a genome-scale metabolic model of Bacillus subtilis. It holds 3 reactions and 4 genes.
The model file names no subsystems; reactions are grouped by the subsystem or pathway that their identifiers have in BiGG, VMH, KEGG or MetaCyc, so a group may be only a fragment of its pathway.

- ATP + Coenzyme A + Hexadecanoate (n-C16:0) => AMP + Palmitoyl-CoA (n-C16:0CoA) + Diphosphate in the cytosol. Fatty acid  CoA ligase  hexadecanoate (EC 6.2.1.3), encoded by WP_014470002.1 or WP_014470004.1 or WP_014470337.1 or WP_014470799.1.
- ATP + Coenzyme A + Hexadecenoate (n-C16:1) => AMP + Hexadecenoyl-CoA (n-C16:1CoA) + Diphosphate in the cytosol. Fatty acid  CoA ligase  hexadecenoate, encoded by WP_014470002.1 or WP_014470004.1 or WP_014470337.1 or WP_014470799.1.
- ATP + Coenzyme A + Octadecenoate (n-C18:1) => AMP + Octadecenoyl-CoA (n-C18:1CoA) + Diphosphate in the cytosol. Fatty acid  CoA ligase  octadecenoate, encoded by WP_014470002.1 or WP_014470004.1 or WP_014470337.1 or WP_014470799.1.

Genes: WP_014470002.1, WP_014470004.1, WP_014470337.1, WP_014470799.1